One subsystem of Arabidopsis (sysbiolux/ISB705MetabolicNetworkModeling), a genome-scale metabolic model of Arabidopsis thaliana: 22 reactions and 29 genes.
The model file names no subsystems; reactions are grouped by the subsystem or pathway that their identifiers have in BiGG, VMH, KEGG or MetaCyc, so a group may be only a fragment of its pathway.

1. phosphoglucomutase, cytoplasmic, putative / glucose phosphomutase, putative
   alpha-D-Ribose 1-phosphate ⇌ D-Ribose 5-phosphate  (cytosol)

2. ribose-phosphate pyrophosphokinase 2 / phosphoribosyl diphosphate synthetase 2 (PRS2)
   ATP_c + D-Ribose 5-phosphate ⇌ 5-Phospho-alpha-D-ribose 1-diphosphate + AMP_c  (cytosol)
   Genes: PRS2 or AT2G35390 or AT2G44530

3. pfkB-type carbohydrate kinase family protein
   ATP_c + D-Ribose ⇌ ADP_c + D-Ribose 5-phosphate  (cytosol)
   Genes: AT1G17160

4. pfkB-type carbohydrate kinase family protein
   2-Deoxy-D-ribose 5-phosphate + ADP_c ⇌ ATP_c + Deoxyribose  (cytosol)
   Genes: AT1G17160

5. shikimate kinase family protein
   ATP_c + D-Gluconic acid → 6-Phospho-D-gluconate + ADP_c  (cytosol)
   Genes: AT2G16790

6. 6-phosphogluconate dehydrogenase family protein
   6-Phospho-D-gluconate + NADP+ → CO2_c + D-Ribulose 5-phosphate + H+_c + NADPH  (cytosol)
   Genes: AT1G64190 or AT3G02360 or AT5G41670

7. ribose 5-phosphate isomerase-related
   D-Ribose 5-phosphate ⇌ D-Ribulose 5-phosphate  (cytosol)
   Genes: RSW10 or RPI2 or EMB3119

8. ribulose-phosphate 3-epimerase, cytosolic, putative / pentose-5-phosphate 3-epimerase, putative
   D-Ribulose 5-phosphate ⇌ D-Xylulose 5-phosphate  (cytosol)
   Genes: AT1G63290 or AT3G01850 or RPE

9. transketolase, putative
   (2R)-2-Hydroxy-3-(phosphonooxy)-propanal_c + D-Sedoheptulose 7-phosphate ⇌ D-Ribose 5-phosphate + D-Xylulose 5-phosphate  (cytosol)
   Genes: AT2G45290 or AT3G60750

10. transketolase, putative
   (2R)-2-Hydroxy-3-(phosphonooxy)-propanal_c + beta-D-Fructose 6-phosphate ⇌ D-Erythrose 4-phosphate + D-Xylulose 5-phosphate  (cytosol)
   Genes: AT2G45290 or AT3G60750

11. Sedoheptulose-7-phosphate:D-glyceraldehyde-3-phosphate glyceronetransferase
   (2R)-2-Hydroxy-3-(phosphonooxy)-propanal_c + D-Sedoheptulose 7-phosphate ⇌ D-Erythrose 4-phosphate + beta-D-Fructose 6-phosphate  (cytosol)
   Genes: AT1G12230 or TRA2

12. glucosamine/galactosamine-6-phosphate isomerase family protein
   D-Glucono-1,5-lactone 6-phosphate + H2O_c ⇌ 6-Phospho-D-gluconate  (cytosol)
   Genes: PGL1 or PGL2 or EMB2024 or PGL4 or PGL5

13. transketolase, putative
   (2R)-2-Hydroxy-3-(phosphonooxy)-propanal_p + D-Sedoheptulose 7-phosphate ⇌ D-Ribose 5-phosphate + D-Xylulose 5-phosphate  (plastid)
   Genes: AT2G45290 or AT3G60750

14. ribose 5-phosphate isomerase-related
   D-Ribose 5-phosphate ⇌ D-Ribulose 5-phosphate  (plastid)
   Genes: RSW10 or RPI2 or EMB3119

15. ribulose-phosphate 3-epimerase, cytosolic, putative / pentose-5-phosphate 3-epimerase, putative
   D-Ribulose 5-phosphate ⇌ D-Xylulose 5-phosphate  (plastid)
   Genes: AT1G63290 or AT3G01850 or RPE

16. transketolase, putative
   (2R)-2-Hydroxy-3-(phosphonooxy)-propanal_p + beta-D-Fructose 6-phosphate ⇌ D-Erythrose 4-phosphate + D-Xylulose 5-phosphate  (plastid)
   Genes: AT2G45290 or AT3G60750

17. Sedoheptulose-7-phosphate:D-glyceraldehyde-3-phosphate glyceronetransferase
   (2R)-2-Hydroxy-3-(phosphonooxy)-propanal_p + D-Sedoheptulose 7-phosphate ⇌ D-Erythrose 4-phosphate + beta-D-Fructose 6-phosphate  (plastid)
   Genes: AT1G12230 or TRA2

18. glucose-6-phosphate 1-dehydrogenase, putative / G6PD, putative
   NADP+ + beta-D-Glucose 6-phosphate → D-Glucono-1,5-lactone 6-phosphate + H+_c + NADPH  (cytosol)
   Genes: G6PD4 or G6PD3 or G6PD5 or G6PD2 or G6PD1 or G6PD6

19. glucose-6-phosphate 1-dehydrogenase, putative / G6PD, putative
   NADP+ + beta-D-Glucose 6-phosphate → D-Glucono-1,5-lactone 6-phosphate + H+_p + NADPH  (plastid)
   Genes: G6PD4 or G6PD3 or G6PD5 or G6PD2 or G6PD1 or G6PD6

20. glucosamine/galactosamine-6-phosphate isomerase family protein
   D-Glucono-1,5-lactone 6-phosphate + H2O_p ⇌ 6-Phospho-D-gluconate  (plastid)
   Genes: PGL1 or PGL2 or EMB2024 or PGL4 or PGL5

21. 6-phosphogluconate dehydrogenase family protein
   6-Phospho-D-gluconate + NADP+ → CO2_p + D-Ribulose 5-phosphate + H+_p + NADPH  (plastid)
   Genes: AT1G64190 or AT3G02360 or AT5G41670

22. 2-Deoxy-D-ribose 1-phosphate 1,5-phosphomutase
   2-Deoxy-D-ribose 1-phosphate ⇌ 2-Deoxy-D-ribose 5-phosphate  (cytosol)

Subsystem: Pentose phosphate pathway